Reactions with no subsystem in Clostridium acetobutylicum (strain ATCC 824 / DSM 792 / JCM 1419 / LMG 5710 / VKM B-1787) (part 5 of 5)
Subsystem of Path2Models BMID000000141447, a genome-scale metabolic model of Clostridium acetobutylicum (strain ATCC 824 / DSM 792 / JCM 1419 / LMG 5710 / VKM B-1787). It holds 697 reactions and 442 genes.

- beta-D-glucose + 6-kestotriose <-> 2 sucrose in the intracellular. MNXR63191_i (EC 2.4.1.10), encoded by MetaCyc_GJIH_1821_MONOMER or MetaCyc_GJIH_1823_MONOMER.
- beta-D-glucose + 1,6-kestotetraose <-> sucrose + 1(F)-beta-D-fructosylsucrose in the intracellular. MNXR63192_i (EC 2.4.1.10), encoded by MetaCyc_GJIH_1821_MONOMER or MetaCyc_GJIH_1823_MONOMER.
- sucrose + 1(F)-beta-D-fructosylsucrose <-> sucrose + 6G-kestotriose in the intracellular. MNXR63190_i (EC 2.4.1.-), no gene assigned.
- sucrose + 6-kestotriose <-> 6,6-kestotetraose + beta-D-glucose in the intracellular. MNXR63685_i (EC 2.4.1.10), encoded by MetaCyc_GJIH_1821_MONOMER or MetaCyc_GJIH_1823_MONOMER.
- beta-D-glucose + fructan <-> fructan + sucrose in the intracellular. MNXR37171_i (EC 2.4.1.10), encoded by MetaCyc_GJIH_1821_MONOMER or MetaCyc_GJIH_1823_MONOMER.
- fructan + H2O <-> a fructooligosaccharide in the intracellular. MNXR61719_i (EC 3.2.1.65), encoded by MetaCyc_GJIH_1511_MONOMER or MetaCyc_GJIH_1822_MONOMER.
- fructan + H2O <-> fructan + keto-D-fructose in the intracellular. MNXR36884_i (EC 3.2.1.154), encoded by MetaCyc_GJIH_1511_MONOMER or MetaCyc_GJIH_1822_MONOMER.
- H(+) + ADP + beta-D-fructofuranose 6-phosphate(2-) <-> keto-D-fructose + ATP in the intracellular. MNXR37417_i (EC 2.7.1.4), encoded by MetaCyc_GJIH_465_MONOMER or MetaCyc_GJIH_1572_MONOMER.
- 2 1(F)-beta-D-fructosylsucrose <-> sucrose + 1,1-kestotetraose in the intracellular. MNXR63189_i (EC 2.4.1.100), no gene assigned.
- beta-D-glucose + 1(F)-beta-D-fructosylsucrose <-> sucrose in the intracellular. MNXR63188_i (EC 2.4.1.99), no gene assigned.
- beta-D-glucose + beta-D-glucose 1-phosphate(2-) <-> beta-maltose + phosphate in the intracellular. MNXR37183_i (EC 2.4.1.8), encoded by MetaCyc_GJIH_2763_MONOMER.
- H2O + alpha-maltotriose <-> beta-maltose + alpha-D-glucose in the intracellular. MNXR39720_i (EC 3.2.1.20), encoded by MetaCyc_GJIH_2301_MONOMER or MetaCyc_GJIH_2764_MONOMER or MetaCyc_GJIH_2974_MONOMER.
- beta-D-glucose + alpha-maltotetraose <-> alpha-maltotriose + beta-maltose in the intracellular. MNXR39730_i (EC 2.4.1.25), no gene assigned.
- starch + H2O <-> glucose + beta-maltose in the intracellular. MNXR61672_i (EC 3.2.1.1), encoded by MetaCyc_GJIH_3943_MONOMER or MetaCyc_GJIH_4013_MONOMER.
- starch + H2O <-> D-glucopyranose + linear maltodextrin + beta-maltose in the intracellular. MNXR62565_i (EC 3.2.1.-), encoded by MetaCyc_GJIH_3943_MONOMER or MetaCyc_GJIH_4013_MONOMER.
- linear maltodextrin + phosphate <-> linear maltodextrin + alpha-D-glucose 1-phosphate(2-) in the intracellular. 1,4-alpha-D-Glucan:orthophosphate alpha-D-glucosyltransferase (EC 2.4.1.1), encoded by MetaCyc_GJIH_900_MONOMER or MetaCyc_GJIH_1137_MONOMER or MetaCyc_GJIH_1713_MONOMER.
- alpha,alpha-trehalose + linear maltodextrin <-> a maltooligosyl-trehalose in the intracellular. MNXR61690_i (EC 3.2.1.141), encoded by MetaCyc_GJIH_3943_MONOMER or MetaCyc_GJIH_4013_MONOMER.
- linear maltodextrin <-> a maltooligosyl-trehalose in the intracellular. MNXR61837_i (EC 5.4.99.15), no gene assigned.
- H2O + glycogen <-> linear maltodextrin in the intracellular. MNXR63227_i (EC 3.2.1.68), encoded by MetaCyc_GJIH_2757_MONOMER.
- phosphate + alpha-D-glucose <-> alpha-D-glucose 1-phosphate(2-) + alpha-D-glucose in the intracellular. MNXR63885_i (EC 2.4.1.1), encoded by MetaCyc_GJIH_900_MONOMER or MetaCyc_GJIH_1137_MONOMER or MetaCyc_GJIH_1713_MONOMER.
- H2O + alpha-D-glucose <-> alpha-D-glucose + alpha-D-glucose in the intracellular. MNXR62020_i (EC 3.2.1.20), encoded by MetaCyc_GJIH_2301_MONOMER or MetaCyc_GJIH_2764_MONOMER or MetaCyc_GJIH_2974_MONOMER.
- H2O + alpha-D-glucose <-> alpha-maltohexaose + alpha-D-glucose in the intracellular. MNXR61734_i (EC 3.2.1.1, 3.2.1.98), encoded by MetaCyc_GJIH_3943_MONOMER or MetaCyc_GJIH_4013_MONOMER.
- H2O + alpha-D-glucose <-> alpha-maltopentaose + alpha-D-glucose in the intracellular. MNXR61869_i (EC 3.2.1.1), encoded by MetaCyc_GJIH_3943_MONOMER or MetaCyc_GJIH_4013_MONOMER.
- cyclomaltodextrin <-> alpha-D-glucose in the intracellular. MNXR61550_i (EC 2.4.1.19), encoded by MetaCyc_GJIH_2289_MONOMER.
- ADP + alpha-D-glucose <-> ADP-D-glucose + alpha-D-glucose in the intracellular. MNXR61972_i (EC 2.4.1.21), encoded by MetaCyc_GJIH_2288_MONOMER.
- a linear malto-oligosaccharide + phosphate <-> a linear malto-oligosaccharide + alpha-D-glucose 1-phosphate(2-) in the intracellular. MNXR37560_i (EC 2.4.1.1), encoded by MetaCyc_GJIH_900_MONOMER or MetaCyc_GJIH_1137_MONOMER or MetaCyc_GJIH_1713_MONOMER.
- alpha-maltotriose + alpha-D-glucose 1-phosphate(2-) <-> alpha-maltotetraose + phosphate in the intracellular. MNXR39737_i (EC 2.4.1.1), encoded by MetaCyc_GJIH_900_MONOMER or MetaCyc_GJIH_1137_MONOMER or MetaCyc_GJIH_1713_MONOMER.
- alpha-maltotetraose + alpha-D-glucose 1-phosphate(2-) <-> glycogen + phosphate in the intracellular. MNXR37145_i (EC 2.4.1.1), encoded by MetaCyc_GJIH_900_MONOMER or MetaCyc_GJIH_1137_MONOMER or MetaCyc_GJIH_1713_MONOMER.
- limit dextrin + alpha-D-glucose 1-phosphate(2-) <-> glycogen + phosphate in the intracellular. MNXR61973_i (EC 2.4.1.1), encoded by MetaCyc_GJIH_900_MONOMER or MetaCyc_GJIH_1137_MONOMER or MetaCyc_GJIH_1713_MONOMER.
- H2O + limit dextrin <-> alpha-maltotetraose + a debranched limit dextrin in the intracellular. MNXR63884_i (EC 3.2.1.33), encoded by MetaCyc_GJIH_2757_MONOMER.
- alpha-D-glucose 1-phosphate(2-) <-> a debranched limit dextrin + phosphate in the intracellular. MNXR37839_i (EC 2.4.1.1), encoded by MetaCyc_GJIH_900_MONOMER or MetaCyc_GJIH_1137_MONOMER or MetaCyc_GJIH_1713_MONOMER.
- beta-D-glucose + a debranched limit dextrin <-> a limit dextrin with short branches + H2O in the intracellular. MNXR19762_i (EC 3.2.1.33), no gene assigned.
- limit dextrin <-> a limit dextrin with short branches in the intracellular. MNXR63669_i (EC 2.4.1.25), no gene assigned.
- a long-linear glucan + phosphate <-> a long-linear glucan + alpha-D-glucose 1-phosphate(2-) in the intracellular. MNXR37629_i (EC 2.4.1.1), encoded by MetaCyc_GJIH_900_MONOMER or MetaCyc_GJIH_1137_MONOMER or MetaCyc_GJIH_1713_MONOMER.
- a large-branched glucan + H2O <-> a long-linear glucan in the intracellular. MNXR22479_i (EC 3.2.1.41), encoded by MetaCyc_GJIH_2757_MONOMER.
- H2O + a long-linear glucan <-> a short glucan in the intracellular. MNXR22480_i (EC 3.2.1.1), encoded by MetaCyc_GJIH_3943_MONOMER or MetaCyc_GJIH_4013_MONOMER.
- beta-D-glucose 1-phosphate(2-) <-> alpha-D-glucose 1-phosphate(2-) in the intracellular. MNXR37313_i, no gene assigned.
- H2O + pullulans <-> alpha-maltotriose in the intracellular. MNXR59098_i (EC 3.2.1.135, 3.2.1.41, 3.2.1.54), encoded by MetaCyc_GJIH_2757_MONOMER.
- H2O + alpha-lactose <-> beta-D-glucose + beta-D-galactose in the intracellular. MNXR61892_i (EC 3.2.1.108, 3.2.1.23), encoded by MetaCyc_GJIH_879_MONOMER or MetaCyc_GJIH_2568_MONOMER.
- H2O + maltose 6'-phosphate(2-) <-> beta-D-glucose + beta-D-glucose 6-phosphate(2-) in the intracellular. MNXR20531_i (EC 3.2.1.122), encoded by MetaCyc_GJIH_574_MONOMER.
- H2O + 3'-ketolactose <-> beta-D-glucose + 3-keto-beta-D-galactose in the intracellular. 3-Ketolactose galactohydrolase (EC 3.2.1.23), encoded by MetaCyc_GJIH_2568_MONOMER.
- H2O + 6-phosphonato-beta-D-glucosyl-(1->4)-D-glucose(2-) <-> beta-D-glucose + beta-D-glucose 6-phosphate(2-) in the intracellular. MNXR61839_i (EC 3.2.1.86), encoded by MetaCyc_GJIH_786_MONOMER or MetaCyc_GJIH_1457_MONOMER.
- beta-D-glucose + a 1,4-β-D-glucan <-> a 1,4-β-D-glucan in the intracellular. MNXR19791_i (EC 3.2.1.74), encoded by MetaCyc_GJIH_3855_MONOMER or MetaCyc_GJIH_426_MONOMER or MetaCyc_GJIH_1123_MONOMER or MetaCyc_GJIH_1132_MONOMER or MetaCyc_GJIH_1454_MONOMER.
- H2O + (R)-4-hydroxymandelonitrile beta-D-glucoside <-> beta-D-glucose + hydrogen cyanide + 4-hydroxybenzaldehyde in the intracellular. MNXR63102_i (EC 3.2.1.21), encoded by MetaCyc_GJIH_3855_MONOMER or MetaCyc_GJIH_426_MONOMER or MetaCyc_GJIH_1123_MONOMER or MetaCyc_GJIH_1132_MONOMER or MetaCyc_GJIH_1454_MONOMER.
- H2O + cis-beta-D-glucosyl-2-hydroxycinnamate <-> beta-D-glucose + cis-2-coumarate in the intracellular. MNXR23025_i (EC 3.2.1.21), encoded by MetaCyc_GJIH_3855_MONOMER or MetaCyc_GJIH_426_MONOMER or MetaCyc_GJIH_1123_MONOMER or MetaCyc_GJIH_1132_MONOMER or MetaCyc_GJIH_1454_MONOMER.
- H2O + linustatin <-> beta-D-glucose + linamarin in the intracellular. MNXR63103_i (EC 3.2.1.21), encoded by MetaCyc_GJIH_3855_MONOMER or MetaCyc_GJIH_426_MONOMER or MetaCyc_GJIH_1123_MONOMER or MetaCyc_GJIH_1132_MONOMER or MetaCyc_GJIH_1454_MONOMER.
- 2 beta-D-glucose <-> beta-cellobiose + H2O in the intracellular. cellobiose glucohydrolase (EC 3.2.1.108, 3.2.1.21, 3.2.1.74), encoded by MetaCyc_GJIH_3855_MONOMER or MetaCyc_GJIH_426_MONOMER or MetaCyc_GJIH_1123_MONOMER or MetaCyc_GJIH_1132_MONOMER or MetaCyc_GJIH_1454_MONOMER.
- H2O + neolinustatin <-> beta-D-glucose + lotaustralin in the intracellular. MNXR63104_i (EC 3.2.1.21), encoded by MetaCyc_GJIH_3855_MONOMER or MetaCyc_GJIH_426_MONOMER or MetaCyc_GJIH_1123_MONOMER or MetaCyc_GJIH_1132_MONOMER or MetaCyc_GJIH_1454_MONOMER.
- beta-D-glucose + a non glucosylated glucose acceptor <-> beta-D-glucoside + H2O in the intracellular. MNXR49061_i (EC 3.2.1.21), encoded by MetaCyc_GJIH_3855_MONOMER or MetaCyc_GJIH_426_MONOMER or MetaCyc_GJIH_1123_MONOMER or MetaCyc_GJIH_1132_MONOMER or MetaCyc_GJIH_1454_MONOMER.
- H2O + D-glucose 6-sulfate <-> H(+) + beta-D-glucose + sulfate in the intracellular. MNXR37144_i (EC 3.1.6.3), encoded by MetaCyc_GJIH_3892_MONOMER.
- H(+) + neocarratetraose 4-O-sulfate + sulfate <-> neocarratetraose 4-O-disulfate + H2O in the intracellular. MNXR22150_i (EC 3.1.6.-), encoded by MetaCyc_GJIH_3892_MONOMER.
- neocarratetraose 4-O-disulfate + neocarrabiose sulfate <-> κ-carrageenose + H2O in the intracellular. MNXR19799_i (EC 3.2.1.83), no gene assigned.
- H2O + neocarrabiose sulfate <-> H(+) + neocarrabiose + sulfate in the intracellular. MNXR22153_i (EC 3.1.6.-), no gene assigned.
- neocarratetraose 4-O-sulfate + H2O <-> neocarrabiose + neocarrabiose sulfate in the intracellular. MNXR22149_i (EC 3.2.1.-), no gene assigned.
- beta-D-fructofuranose + beta-D-glucose 6-phosphate(2-) <-> sucrose 6(F)-phosphate(2-) + H2O in the intracellular. MNXR19759_i (EC 3.2.1.26), encoded by MetaCyc_GJIH_1511_MONOMER.
- H2O + methyl β-D-glucoside 6-phosphate <-> methanol + beta-D-glucose 6-phosphate(2-) in the intracellular. MNXR63976_i (EC 3.2.1.86), encoded by MetaCyc_GJIH_786_MONOMER or MetaCyc_GJIH_1457_MONOMER.
- methanol + a homogalacturonan <-> methylesterified 1,4-α-D-galacturonosyl + H2O in the intracellular. MNXR22497_i (EC 3.1.1.11), encoded by MetaCyc_GJIH_3470_MONOMER.
- H2O + a pectin <-> methanol + a pectate in the intracellular. MNXR37225_i (EC 3.1.1.11), encoded by MetaCyc_GJIH_3470_MONOMER.
- a pectate <-> a pectate + a pectate oligosaccharide with 4-(4-deoxy-α-D-galact-4-enuronosyl)-D-galacturonate end in the intracellular. MNXR20019_i (EC 4.2.2.2), encoded by MetaCyc_GJIH_3901_MONOMER or MetaCyc_GJIH_615_MONOMER or MetaCyc_GJIH_847_MONOMER or MetaCyc_GJIH_855_MONOMER or MetaCyc_GJIH_2017_MONOMER or MetaCyc_GJIH_3484_MONOMER.
- H2O + XXLG xyloglucan oligosaccharide <-> beta-D-galactose + XXXG xyloglucan oligosaccharide in the intracellular. MNXR22116_i (EC 3.2.1.23), encoded by MetaCyc_GJIH_2568_MONOMER.
- H2O + XLXG xyloglucan oligosaccharide <-> beta-D-galactose + XXXG xyloglucan oligosaccharide in the intracellular. MNXR22117_i (EC 3.2.1.23), encoded by MetaCyc_GJIH_2568_MONOMER.
- 2 H2O + XLLG xyloglucan oligosaccharide <-> 2 beta-D-galactose + XXXG xyloglucan oligosaccharide in the intracellular. MNXR22118_i (EC 3.2.1.23), encoded by MetaCyc_GJIH_2568_MONOMER.
- H2O + a beta-D-galactoside <-> beta-D-galactose + a non galactosylated galactose acceptor in the intracellular. MNXR61701_i (EC 3.2.1.23), encoded by MetaCyc_GJIH_879_MONOMER or MetaCyc_GJIH_2568_MONOMER.
- beta-D-galactose <-> alpha-D-galactose in the intracellular. MNXR8754_i (EC 5.1.3.3, 5.1.3.-), encoded by MetaCyc_GJIH_740_MONOMER or MetaCyc_GJIH_1398_MONOMER or MetaCyc_GJIH_3115_MONOMER.
- H(+) + alpha-D-galactose 1-phosphate(2-) + ADP <-> ATP + alpha-D-galactose in the intracellular. MNXR20373_i (EC 2.7.1.6), encoded by MetaCyc_GJIH_3042_MONOMER.
- H(+) + ADP + L-ribulose 5-phosphate(2-) <-> ATP + L-ribulose in the intracellular. MNXR5448_i (EC 2.7.1.16), no gene assigned.
- L-ribulose <-> L-arabinopyranose in the intracellular. MNXR5440_i (EC 5.3.1.4), encoded by MetaCyc_GJIH_1391_MONOMER or MetaCyc_GJIH_1395_MONOMER.
- H2O + a protein-L-tyrosine phosphate <-> a [protein]-L-tyrosine + phosphate in the intracellular. MNXR20666_i (EC 3.1.3.48), encoded by MetaCyc_GJIH_2964_MONOMER.
- H(+) + guanosine 3',5'-bis(diphosphate) + AMP <-> ATP + GDP(2-) in the intracellular. MNXR55552_i (EC 2.7.6.5), encoded by MetaCyc_GJIH_2323_MONOMER.
- H2O + dGDP + an oxidized NrdH glutaredoxin-like protein <-> GDP(2-) + a reduced NrdH glutaredoxin-like protein in the intracellular. MNXR63988_i (EC 1.17.4.-), no gene assigned.
- CDP + an oxidized NrdH glutaredoxin-like protein <-> H2O + dCDP + a reduced NrdH glutaredoxin-like protein in the intracellular. MNXR62119_i (EC 1.17.4.-), no gene assigned.
- UDP + a reduced NrdH glutaredoxin-like protein <-> H2O + dUDP + an oxidized NrdH glutaredoxin-like protein in the intracellular. MNXR63986_i (EC 1.17.4.-), no gene assigned.
- H2O + dADP + an oxidized NrdH glutaredoxin-like protein <-> ADP + a reduced NrdH glutaredoxin-like protein in the intracellular. MNXR63987_i (EC 1.17.4.-), no gene assigned.
- H2O + (9Z,12Z)-15,16-epoxyoctadeca-9,12-dienoate <-> (9Z,12Z)-15,16-dihydroxyoctadeca-9,12-dienoate in the intracellular. MNXR21943_i, encoded by MetaCyc_GJIH_762_MONOMER.
- (12Z,15Z)-9,10-epoxyoctadeca-12,15-dienoate + H2O <-> (12Z,15Z)-9,10-dihydroxyoctadeca-12,15-dienoate in the intracellular. MNXR21944_i, encoded by MetaCyc_GJIH_762_MONOMER.
- H2O + (9Z,15Z)-12,13-epoxy-octadeca-9,15-dienoate <-> (9Z,15Z)-12,13-dihydroxyoctadeca-9,15-dienoate in the intracellular. MNXR21945_i, encoded by MetaCyc_GJIH_762_MONOMER.
- a peptidoglycan polymer <-> a peptidoglycan polymer with GlcNAc end + a peptidoglycan polymer with 1,6-anhydromuropeptide end in the intracellular. MNXR24217_i (EC 3.2.1.-), encoded by MetaCyc_GJIH_1281_MONOMER or MetaCyc_GJIH_2755_MONOMER.
- 2 H(+) + (5R)-5,6-dihydro-5-(thymidin-7-yl)thymidine (in DNA) <-> thymidylyl-(3'-5')-thymidylate (in DNA) in the intracellular. MNXR21193_i (EC 4.1.99.14), encoded by MetaCyc_GJIH_742_MONOMER.
- a tRNA pseudouridine55 <-> a tRNA uridine55 in the intracellular. MNXR9190_i (EC 5.4.99.25), encoded by MetaCyc_GJIH_1062_MONOMER or MetaCyc_GJIH_1315_MONOMER or MetaCyc_GJIH_1900_MONOMER or MetaCyc_GJIH_2163_MONOMER or MetaCyc_GJIH_2754_MONOMER.
- H2O + adenosylcobalamin 5'-phosphate <-> adenosylcobalamin + phosphate in the intracellular. MNXR9339_i (EC 3.1.3.73), encoded by MetaCyc_GJIH_1434_MONOMER.
- ATP + cob(I)yrinate a,c-diamide <-> adenosylcob(III)yrinate a,c-diamide + triphosphate(4-) in the intracellular. MNXR62102_i (EC 2.5.1.17), no gene assigned.
- an insertion sequence element IS30 <-> an insertion sequence IS30 with integrated transposon in the intracellular. MNXR24206_i (EC 2.7.7.-), encoded by MetaCyc_GJIH_3938_MONOMER or MetaCyc_GJIH_3939_MONOMER or MetaCyc_GJIH_698_MONOMER or MetaCyc_GJIH_699_MONOMER.
- H(+) + urea + L-canaline <-> L-canavanine + H2O in the intracellular. MNXR22554_i (EC 3.5.3.1), encoded by MetaCyc_GJIH_1101_MONOMER or MetaCyc_GJIH_2702_MONOMER.
- D-lyxose <-> D-ribulose in the intracellular. MNXR61924_i (EC 5.3.1.3), encoded by MetaCyc_GJIH_2665_MONOMER.
- H(+) + a kanamycin-3-phosphate + ADP <-> kanamycins + ATP in the intracellular. MNXR20475_i (EC 2.7.1.95), encoded by MetaCyc_GJIH_2626_MONOMER.
- H2O + a plant arabinogalactan type I <-> a galactotetraose in the intracellular. MNXR61729_i (EC 3.2.1.89), encoded by MetaCyc_GJIH_2624_MONOMER.
- alpha-lactose <-> beta-(1->6)-galactobiose in the intracellular. MNXR63914_i (EC 3.2.1.-), encoded by MetaCyc_GJIH_2568_MONOMER.
- an AP(apurinic or apyrimidinic) site created by glycosylic bond cleavage <-> AP site removed from DNA in the intracellular. MNXR19648_i (EC 3.1.21.2), encoded by MetaCyc_GJIH_1681_MONOMER.
- a cis-Δ3-decenoyl-[acp] <-> a trans-Δ2-decenoyl-[acp] in the intracellular. MNXR20037_i (EC 5.3.3.14), no gene assigned.
- H2O + N-substituted aminoacyl-tRNA <-> an N-substituted amino acid + polynucleotide in the intracellular. MNXR61873_i (EC 3.1.1.29), encoded by MetaCyc_GJIH_3312_MONOMER.
- H2O + Asn-tRNA(Asn) <-> 2 H(+) + L-asparagine zwitterion + tRNA(Asn) in the intracellular. MNXR62606_i (EC 3.1.1.29), encoded by MetaCyc_GJIH_3312_MONOMER.
- peptidylproline (ω = 180) <-> peptidylproline (ω = 0) in the intracellular. MNXR49336_i (EC 5.2.1.8), encoded by MetaCyc_GJIH_2847_MONOMER or MetaCyc_GJIH_3310_MONOMER.
- ethanol + phosphate <-> ethyl phosphate(2-) + H2O in the intracellular. MNXR23435_i (EC 3.1.3.1), encoded by MetaCyc_GJIH_1483_MONOMER or MetaCyc_GJIH_2485_MONOMER.
- ADP-D-ribosyl-(dinitrogen reductase) <-> a dinitrogen reductase + ADP-D-ribose in the intracellular. MNXR19817_i (EC 3.2.2.24), encoded by MetaCyc_GJIH_380_MONOMER.
- ADP + single-stranded DNA + phosphate <-> a supercoiled duplex DNA + ATP in the intracellular. MNXR63871_i, encoded by MetaCyc_GJIH_1241_MONOMER or MetaCyc_GJIH_2752_MONOMER or MetaCyc_GJIH_3821_MONOMER.
- S-methyl-5-thio-D-ribulose 1-phosphate(2-) <-> 1-methylthio-xylulose 5-phosphate: C6H11O7PS in the intracellular. RXN-14006, no gene assigned.
- a tRNA pseudouridine38-40 <-> a tRNA uridine38-40 in the intracellular. MNXR48354_i (EC 5.4.99.12), encoded by MetaCyc_GJIH_1854_MONOMER or MetaCyc_GJIH_3182_MONOMER.
- H2O + 5-chloro-4-hydroxy-2-oxopentanoate <-> 5-chloro-5-deoxy-D-ribonate in the intracellular. MNXR21669_i (EC 4.2.1.-), encoded by MetaCyc_GJIH_3255_MONOMER or MetaCyc_GJIH_3709_MONOMER.
- H2O + chitin <-> chitodextrin in the intracellular. MNXR61689_i (EC 3.2.1.14), encoded by MetaCyc_GJIH_1605_MONOMER.
- H2O + chitodextrin <-> beta-D-GlcpNAc-(1->4)-beta-D-GlcpNAc-(1->4)-beta-D-GlcpNAc in the intracellular. MNXR62644_i (EC 3.2.1.14), encoded by MetaCyc_GJIH_1605_MONOMER.
- H2O + chitodextrin <-> N,N'-diacetylchitobiose in the intracellular. MNXR62643_i (EC 3.2.1.14), encoded by MetaCyc_GJIH_1605_MONOMER.
- H2O + chitin <-> N,N'-diacetylchitobiose in the intracellular. MNXR37580_i (EC 3.2.1.-), encoded by MetaCyc_GJIH_1605_MONOMER.
- H(+) + 2-chloro-4-methyl-cis,cis-muconate <-> 5-chloro-3-methyl-cis-dienelactone in the intracellular. MNXR24072_i, encoded by MetaCyc_GJIH_214_MONOMER.
- beta-lactam + H2O <-> a substituted β-amino acid in the intracellular. beta-Lactamhydrolase (EC 3.5.2.6), encoded by MetaCyc_GJIH_203_MONOMER or MetaCyc_GJIH_212_MONOMER.
- ATP + double-stranded DNA <-> a negatively supercoiled DNA + ADP + phosphate in the intracellular. MNXR61838_i (EC 5.99.1.3), encoded by MetaCyc_GJIH_6_MONOMER or MetaCyc_GJIH_7_MONOMER or MetaCyc_GJIH_3664_MONOMER.
- a negatively supercoiled DNA <-> a relaxed DNA in the intracellular. MNXR20040_i (EC 5.99.1.2), encoded by MetaCyc_GJIH_1676_MONOMER or MetaCyc_GJIH_1677_MONOMER or MetaCyc_GJIH_3030_MONOMER or MetaCyc_GJIH_3664_MONOMER or MetaCyc_GJIH_1834_MONOMER.
- CoA + O-palmitoyl-[myelin proteolipid] <-> MNXM19499_i + palmitoyl-CoA in the intracellular. MNXR19366_i (EC 2.3.1.100), encoded by MetaCyc_GJIH_2337_MONOMER.
- a 3' half-tRNA molecule with a hydroxyl on its 5' end <-> a ligated tRNA in the intracellular. MNXR24190_i (EC 6.5.1.-), encoded by MetaCyc_GJIH_3638_MONOMER.
- H(+) + a protein N-phospho-L-histidine + ADP <-> ATP + a [protein]-L-histidine in the intracellular. MNXR19579_i (EC 2.7.13.3), encoded by MetaCyc_GJIH_606_MONOMER or MetaCyc_GJIH_2488_MONOMER or MetaCyc_GJIH_3314_MONOMER or MetaCyc_GJIH_3613_MONOMER.
- cellodextrin <-> cellulose + H2O in the intracellular. MNXR49662_i (EC 3.2.1.4), encoded by MetaCyc_GJIH_749_MONOMER or MetaCyc_GJIH_868_MONOMER or MetaCyc_GJIH_869_MONOMER or MetaCyc_GJIH_958_MONOMER or MetaCyc_GJIH_2610_MONOMER or MetaCyc_GJIH_3566_MONOMER.
- H(+) + benzoate + 2-Hydroxy-2,4-pentadienoate <-> 2,6-dioxo-6-phenylhexa-3-enoate + H2O in the intracellular. MNXR61823_i (EC 3.7.1.8), encoded by MetaCyc_GJIH_1519_MONOMER.
- cyclomaltodextrin <-> starch in the intracellular. MNXR62562_i (EC 2.4.1.19), encoded by MetaCyc_GJIH_2289_MONOMER.
- starch + H2O <-> a large-branched glucan in the intracellular. MNXR22478_i (EC 3.2.1.1), encoded by MetaCyc_GJIH_3943_MONOMER or MetaCyc_GJIH_4013_MONOMER.
- (S)-4,5-dihydroxypentane-2,3-dione <-> (2R,4S)-2-methyl-2,4-dihydroxydihydrofuran-3-one in the intracellular. MNXR62124_i, no gene assigned.
- H2O + (2R,4S)-2-methyl-2,4-dihydroxydihydrofuran-3-one <-> (2R,4S)-2-methyltetrahydrofuran-2,3,3,4-tetrol in the intracellular. MNXR62125_i, no gene assigned.
- a protein with correct disulfide bonds <-> a protein with incorrect disulfide bonds in the intracellular. MNXR20038_i (EC 5.3.4.1), encoded by MetaCyc_GJIH_3544_MONOMER.
- H(+) + serine zwitterion + phosphate <-> H(+) + O-phosphonatooxyserine(2-) + H2O in the intracellular. MNXR56429_i (EC 3.1.3.3), encoded by MetaCyc_GJIH_289_MONOMER or MetaCyc_GJIH_1674_MONOMER or MetaCyc_GJIH_2276_MONOMER.
- H(+) + GMP(3-) + adenosylcobalamin 5'-phosphate <-> adenosylcobinamide-GDP + alpha-ribazole 5'-phosphate(2-) in the intracellular. MNXR11325_i (EC 2.7.8.26), encoded by MetaCyc_GJIH_1433_MONOMER.
- H2O + 3-trans,5-cis-tetradecadienoyl-CoA <-> H(+) + CoA + 3-trans,5-cis-tetradecadienoate in the intracellular. MNXR63918_i (EC 3.1.2.-), encoded by MetaCyc_GJIH_2674_MONOMER or MetaCyc_GJIH_3107_MONOMER or MetaCyc_GJIH_3504_MONOMER.
- H2O + a 2,3,4-saturated fatty acyl CoA <-> H(+) + CoA + a 2,3,4-saturated fatty acid in the intracellular. MNXR64197_i (EC 3.1.2.2), no gene assigned.
- H2O + 7H-purine <-> 2 H(+) + 8-hydroxypurine in the intracellular. MNXR23438_i, no gene assigned.
- H2O + 8-hydroxypurine <-> 6,8-dihydroxypurine in the intracellular. MNXR23439_i, no gene assigned.
- H2O + hypoxanthine <-> 6,8-dihydroxypurine in the intracellular. MNXR23436_i, no gene assigned.
- H2O + 6,8-dihydroxypurine <-> 4 H(+) + urate in the intracellular. MNXR63612_i, no gene assigned.
- H2O + 7H-purine <-> 2 H(+) + hypoxanthine in the intracellular. MNXR23440_i, no gene assigned.
- H2O + a (1→4)-β-D-xylan <-> xylotetraose in the intracellular. MNXR61727_i (EC 3.2.1.8), encoded by MetaCyc_GJIH_3898_MONOMER or MetaCyc_GJIH_3899_MONOMER or MetaCyc_GJIH_3960_MONOMER or MetaCyc_GJIH_3961_MONOMER or MetaCyc_GJIH_99_MONOMER or MetaCyc_GJIH_399_MONOMER or MetaCyc_GJIH_477_MONOMER or MetaCyc_GJIH_1003_MONOMER or MetaCyc_GJIH_1084_MONOMER or MetaCyc_GJIH_1408_MONOMER or MetaCyc_GJIH_2437_MONOMER or MetaCyc_GJIH_2450_MONOMER or MetaCyc_GJIH_3092_MONOMER or MetaCyc_GJIH_3100_MONOMER or MetaCyc_GJIH_3474_MONOMER.
- H2O + xylotetraose <-> beta-D-xylose in the intracellular. MNXR61705_i (EC 3.2.1.37), encoded by MetaCyc_GJIH_3962_MONOMER.
- a DNA segment <-> a DNA segment in reverse orientation in the intracellular. MNXR24194_i (EC 5.99.1.-), encoded by MetaCyc_GJIH_1159_MONOMER or MetaCyc_GJIH_1644_MONOMER or MetaCyc_GJIH_1864_MONOMER or MetaCyc_GJIH_2115_MONOMER.
- H(+) + a purine diphosphate + adenosylcobinamide phosphate(1-) <-> a purine triphosphate + adenosylcobinamide in the intracellular. MNXR61609_i (EC 2.7.1.156), encoded by MetaCyc_GJIH_1432_MONOMER.
- ATP + protein polypeptide chain <-> a phosphoprotein + ADP in the intracellular. ATP:protein phosphotransferase (EC 2.7.1.13, 2.7.11.1, 2.7.11.10, 2.7.11.11, 2.7.11.12, 2.7.11.13, 2.7.11.17, 2.7.11.21, 2.7.11.22, 2.7.11.24, 2.7.11.25, 2.7.11.30, 2.7.11.8, 2.7.11.9, 2.7.12.1, 2.7.12.2), encoded by MetaCyc_GJIH_1137_MONOMER or MetaCyc_GJIH_1777_MONOMER or MetaCyc_GJIH_2356_MONOMER.
- DNA combined with exogenous DNA to form a recombinational junction <-> resolution of recombinational junction formation of two intact strands in the intracellular. MNXR19655_i (EC 3.1.22.4), encoded by MetaCyc_GJIH_2333_MONOMER.
- single-stranded DNA <-> a short RNA Segment in the intracellular. MNXR63873_i (EC 2.7.7.-), encoded by MetaCyc_GJIH_1349_MONOMER.
- sedoheptulose 7-phosphate(2-) <-> D-glycero-D-manno-heptose 7-phosphate in the intracellular. D-glycero-beta-D-manno-heptose-7-phosphate aldose-ketose-isomerase (EC 5.3.1.28), encoded by MetaCyc_GJIH_3137_MONOMER.
- double-stranded DNA <-> a 5'-phosphooligonucleotide in the intracellular. MNXR63859_i (EC 3.1.11.5), encoded by MetaCyc_GJIH_1192_MONOMER.
- (6R)-5,10-methenyltetrahydrofolate + ADP + phosphate <-> (6S)-5-formyltetrahydrofolate(2-) + ATP in the intracellular. MNXR2316_i (EC 6.3.3.2), encoded by MetaCyc_GJIH_1138_MONOMER.
- 3-trans,5-cis-tetradecadienoyl-CoA <-> 2-trans,5-cis-tetradecadienoyl-CoA in the intracellular. MNXR63919_i, no gene assigned.
- H2O + 2-trans,5-cis-tetradecadienoyl-CoA <-> 3-hydroxy-5-cis-tetradecenoyl-CoA in the intracellular. MNXR24269_i, encoded by MetaCyc_GJIH_2061_MONOMER or MetaCyc_GJIH_2065_MONOMER.
- glycine + L-tyrosine zwitterion + L-aspartate(1-) + L-lysinium(1+) + L-threonine zwitterion + L-isoleucine zwitterion + L-leucine zwitterion + L-valine zwitterion + L-argininium(1+) + L-asparagine zwitterion + glutamate(1-) + L-glutamine zwitterion + L-proline + L-histidine zwitterion + L-alanine zwitterion + L-serine + L-cysteine zwitterion + L-methionine zwitterion + L-phenylalanine + L-tryptophan zwitterion + AMP + GMP(3-) + CMP + UMP(2-) + dAMP + dGMP(2-) + dCMP(2-) + dTMP + glycogen + ATP -> ADP + phosphate + biomass in the biomass. BIOMASS_REACTION, no gene assigned.
- H(+) + isobutyryl-CoA + FAD <-> H(+) + FADH2 + methylacrylyl-CoA in the intracellular. MNXR62024_i (EC 1.3.8.-), encoded by MetaCyc_GJIH_2789_MONOMER.
- ATP + long chain polyphosphate <-> long chain polyphosphate + ADP in the intracellular. MNXR20651_i (EC 2.7.4.1), encoded by MetaCyc_GJIH_663_MONOMER.
- H2O + long chain polyphosphate <-> long chain polyphosphate + phosphate in the intracellular. MNXR20341_i (EC 3.6.1.11), encoded by MetaCyc_GJIH_662_MONOMER or MetaCyc_GJIH_1853_MONOMER.
- polypeptide <-> 2 polypeptide in the intracellular. MNXR19827_i (EC 3.4.11.-, 3.4.11.2, 3.4.21.-), encoded by MetaCyc_GJIH_504_MONOMER or MetaCyc_GJIH_1860_MONOMER or MetaCyc_GJIH_3313_MONOMER.
- H2O + a homogalacturonan <-> a homogalacturonan in the intracellular. MNXR22498_i (EC 3.2.1.15), encoded by MetaCyc_GJIH_396_MONOMER or MetaCyc_GJIH_3789_MONOMER.
- H2O + beta-D-fructofuranoside <-> beta-D-fructofuranose + beta-D-fructofuranoside in the intracellular. MNXR63848_i (EC 3.2.1.26), encoded by MetaCyc_GJIH_1511_MONOMER.
- a glucosylated glycogenin + UDP <-> a glucosylated glycogenin + UDP-D-glucose(2-) in the intracellular. MNXR63367_i (EC 2.4.1.11), encoded by MetaCyc_GJIH_2288_MONOMER.